Intracellular demand in an organism or community that the file does not name
Subsystem of Recon2.2_FBC_trimmed_final (PhysiCelldFBA/dfba_sbml_models), a genome-scale metabolic model of an organism or community that the file does not name. It holds 5 reactions.
The model file names no subsystems; reactions are grouped by the subsystem or pathway that their identifiers have in BiGG, VMH, KEGG or MetaCyc, so a group may be only a fragment of its pathway.

Boundary reactions, nucleus, leaves the system: calcitriol; gamma-aminobutyric acid.

Boundary reactions, cytoplasm, leaves the system: taurine.

Boundary reactions, endoplasmic reticulum, leaves the system: phosphatidylethanolamine; palmitoyl-CoA(4-).